Histidine metabolism - Roseburia intestinalis M50/1
KEGG pathway rim00340
Organism: Roseburia intestinalis M50/1 (Prokaryotes > Bacteria > Clostridia > Roseburia)
Projected from a reference pathway through KEGG orthologs, so not all of it need apply to this organism.
Class: Metabolism > Amino acid metabolism

## Histidine biosynthesis, PRPP => histidine (module M00026, partly present)
1) 5-Phospho-alpha-D-ribose 1-diphosphate <=> 1-(5-Phospho-D-ribosyl)-ATP. 1-(5-Phospho-D-ribosyl)-ATP + Diphosphate <=> ATP + 5-Phospho-alpha-D-ribose 1-diphosphate (R01071, EC 2.4.2.17). Catalysed by ATP phosphoribosyltransferase regulatory subunit: ROI_23430.
2) 1-(5-Phospho-D-ribosyl)-ATP => Phosphoribosyl-AMP. 1-(5-Phospho-D-ribosyl)-ATP + H2O <=> Phosphoribosyl-AMP + Diphosphate (R04035, EC 3.6.1.31). Catalysed by phosphoribosyl-AMP cyclohydrolase / phosphoribosyl-ATP pyrophosphohydrolase: ROI_23380.
3) Phosphoribosyl-AMP => 5-(5-Phospho-D-ribosylaminoformimino)-1-(5-phosphoribosyl)-imidazole-4-carboxamide. Phosphoribosyl-AMP + H2O <=> 5-(5-Phospho-D-ribosylaminoformimino)-1-(5-phosphoribosyl)-imidazole-4-carboxamide (R04037, EC 3.5.4.19). Catalysed by phosphoribosyl-AMP cyclohydrolase / phosphoribosyl-ATP pyrophosphohydrolase: ROI_23380.
4) 5-(5-Phospho-D-ribosylaminoformimino)-1-(5-phosphoribosyl)-imidazole-4-carboxamide <=> N-(5'-Phospho-D-1'-ribulosylformimino)-5-amino-1-(5''-phospho-D-ribosyl)-4-imidazolecarboxamide (R04640, EC 5.3.1.16). Catalysed by phosphoribosylformimino-5-aminoimidazole carboxamide ribotide isomerase: ROI_12940.
5) N-(5'-Phospho-D-1'-ribulosylformimino)-5-amino-1-(5''-phospho-D-ribosyl)-4-imidazolecarboxamide => D-erythro-1-(Imidazol-4-yl)glycerol 3-phosphate. N-(5'-Phospho-D-1'-ribulosylformimino)-5-amino-1-(5''-phospho-D-ribosyl)-4-imidazolecarboxamide + L-Glutamine <=> D-erythro-1-(Imidazol-4-yl)glycerol 3-phosphate + 1-(5'-Phosphoribosyl)-5-amino-4-imidazolecarboxamide + L-Glutamate (R04558, EC 4.3.2.10). Catalysed by imidazole glycerol-phosphate synthase subunit HisF: ROI_10130; imidazole glycerol-phosphate synthase subunit HisH: ROI_10120.
6) D-erythro-1-(Imidazol-4-yl)glycerol 3-phosphate => 3-(Imidazol-4-yl)-2-oxopropyl phosphate. D-erythro-1-(Imidazol-4-yl)glycerol 3-phosphate <=> 3-(Imidazol-4-yl)-2-oxopropyl phosphate + H2O (R03457, EC 4.2.1.19). Catalysed by imidazoleglycerol-phosphate dehydratase: ROI_23390.
7) 3-(Imidazol-4-yl)-2-oxopropyl phosphate <=> L-Histidinol phosphate. L-Histidinol phosphate + 2-Oxoglutarate <=> 3-(Imidazol-4-yl)-2-oxopropyl phosphate + L-Glutamate (R03243, EC 2.6.1.9). Catalysed by histidinol-phosphate aminotransferase: ROI_38050.
8) L-Histidinol phosphate => L-Histidinol. L-Histidinol phosphate + H2O <=> L-Histidinol + Orthophosphate (R03013, EC 3.1.3.15). Catalysed by histidinol-phosphatase (PHP family): ROI_38890.
9) L-Histidinol => L-Histidinal. L-Histidinol + NAD+ <=> L-Histidinal + NADH + H+ (R03012, EC 1.1.1.23). Catalysed by histidinol dehydrogenase: ROI_23400.
10) L-Histidinal => L-Histidine. L-Histidinal + H2O + NAD+ <=> L-Histidine + NADH + H+ (R01163, EC 1.1.1.23). Catalysed by histidinol dehydrogenase: ROI_23400.
